Pathway: Chloroalkane and chloroalkene degradation - Nostoc sp. UHCC 0702
KEGG pathway nosu00625
Organism: Nostoc sp. UHCC 0702 (Prokaryotes > Bacteria > Cyanobacteriota > Nostoc)
Projected from a reference pathway through KEGG orthologs, so not all of it need apply to this organism.
Only part of this genome's gene assignments is listed here.
Class: Metabolism > Xenobiotics biodegradation and metabolism

Reactions
* trans-3-Chloro-2-propene-1-ol => trans-3-Chloroallyl aldehyde. trans-3-Chloro-2-propene-1-ol + NAD+ <=> trans-3-Chloroallyl aldehyde + NADH + H+ (R05233, EC 1.1.1.1). Catalysed by S-(hydroxymethyl)glutathione dehydrogenase / alcohol dehydrogenase: JYQ62_13055.
* cis-3-Chloro-2-propene-1-ol => cis-3-Chloroallyl aldehyde. cis-3-Chloro-2-propene-1-ol + NAD+ <=> cis-3-Chloroallyl aldehyde + NADH + H+ (R05234, EC 1.1.1.1). Catalysed by S-(hydroxymethyl)glutathione dehydrogenase / alcohol dehydrogenase: JYQ62_13055.
* Acetylene => Ethylene. Acetylene + Reduced ferredoxin + 2 H+ + ATP + H2O <=> Ethylene + Oxidized ferredoxin + ADP + Orthophosphate (R05496, EC 1.18.6.1). Catalysed by nitrogenase iron protein NifH: nifH (JYQ62_13275), nifH (JYQ62_25685).
